One subsystem of AGORA2 Actinobacillus pleuropneumoniae serovar 7 str AP76, a genome-scale metabolic model of Actinobacillus pleuropneumoniae serovar 7 str AP76, version 2.01: 13 reactions and 12 genes.

1. ATP:2-deoxy-5-hydroxymethylcytidine-5-diphosphate phosphotransferase
   2-Deoxy-5-hydroxymethylcytidine-5-diphosphate + ATP <=> 2-Deoxy-5-hydroxymethylcytidine-5-triphosphate + ADP  (cytosol)
   Genes: ndk

2. Cytosine Deaminase, EC 3.5.4.1
   cytosine + H2O + H+ => Ammonium + uracil  (cytosol)
   Genes: APP7_RS00900

3. Pyrimidine-Nucleoside Phosphorylase (Uracil), EC 2.4.2.2, 2.4.2.3
   phosphate + Uridine <=> alpha-D-Ribose 1-phosphate + uracil  (cytosol)
   Genes: udp or APP7_RS10060

4. dCTP aminohydrolase (dUMP-forming)
   dCTP + 2 H2O => dUMP + Ammonium + Diphosphate  (cytosol)
   Genes: APP7_RS07160 or cdd

5. 5-Nucleotidase (dUMP), EC 3.1.3.5, 3.1.3.89
   dUMP + H2O => Deoxyuridine + phosphate  (cytosol)
   Genes: (APP7_RS09475 or APP7_RS04225) or APP7_RS10535

6. DUTP Diphosphatase, EC 3.6.1.-, 3.6.1.23, 3.6.1.9
   dUTP + H2O => dUMP + H+ + Diphosphate  (cytosol)
   Genes: dut or APP7_RS10730

7. 5-Methylcytosine aminohydrolase, EC 3.5.4.1
   5-Methylcytosine + H2O + H+ => Ammonium + Thymine  (cytosol)
   Genes: APP7_RS00900

8. 5-Nucleotidase (UMP), EC 3.1.3.5
   H2O + UMP => phosphate + Uridine  (cytosol)
   Genes: APP7_RS04225 or APP7_RS09475

9. 5-Nucleotidase (dCMP), EC 3.1.3.5, 3.1.3.89
   dCMP + H2O => Deoxycytidine + phosphate  (cytosol)
   Genes: APP7_RS09475 or APP7_RS04225

10. Deoxycytidine Deaminase, EC 3.5.4.5
   Deoxycytidine + H2O + H+ => Deoxyuridine + Ammonium  (cytosol)
   Genes: (cdd or APP7_RS07160) or APP7_RS04870

11. 5-Nucleotidase (CMP), EC 3.1.3.5, 3.1.3.91
   CMP + H2O => Cytidine + phosphate  (cytosol)
   Genes: APP7_RS09475 or APP7_RS04225

12. Cytidine Deaminase, EC 3.5.4.5
   Cytidine + H2O + H+ => Ammonium + Uridine  (cytosol)
   Genes: (cdd or APP7_RS07160) or APP7_RS04870

13. 5-Nucleotidase (dTMP), EC 3.1.3.35, 3.1.3.5, 3.1.3.89
   dTMP + H2O => phosphate + Thymidine  (cytosol)
   Genes: APP7_RS04225 or APP7_RS09475

Genes: ndk, APP7_RS00900, cdd, APP7_RS07160, APP7_RS04870, dut, APP7_RS10730, APP7_RS09475, APP7_RS04225, APP7_RS10535, udp, APP7_RS10060

Subsystem: Pyrimidine catabolism